Megasphaera_sp__UPII_135-E_SEED_model (LuisSoares/MMinte): Chlorocyclohexane and chlorobenzene degradation
Organism: Megasphaera sp. UPII 135-E
4 reactions and 2 genes.
The model file names no subsystems; reactions are grouped by the subsystem or pathway that their identifiers have in BiGG, VMH, KEGG or MetaCyc, so a group may be only a fragment of its pathway.

1. 2-Chloro-2,5-dihydro-5-oxofuran-2-acetate lyase (decyclizing), EC 5.5.1.7
   2-Chloro-5-oxo-2,5-dihydrofuran-2-acetate <-> H+ + 3-Chloro-cis,cis-muconate  (cytosol_0)
   Genes: RefSeq.1000569.4.NZ_AFUG01000032.CDS.32662.33360.fwd or RefSeq.1000569.4.NZ_AFUG01000007.CDS.82651.84363.rev

2. 2-chloro-2,5-dihydro-5-oxofuran-2-acetate lyase (decyclizing), EC 5.5.1.7
   2-Chloro-cis,cis-muconate <-> Cl- + trans-4-Carboxymethylenebut-2-en-4-olide  (cytosol_0)
   Genes: RefSeq.1000569.4.NZ_AFUG01000032.CDS.32662.33360.fwd or RefSeq.1000569.4.NZ_AFUG01000007.CDS.82651.84363.rev

3. rxn03693, EC 5.5.1.7
   Cl- + trans-2-Chlorodienelactone <-> 2,5-Dichloro-cis,cis-muconate  (cytosol_0)
   Genes: RefSeq.1000569.4.NZ_AFUG01000032.CDS.32662.33360.fwd or RefSeq.1000569.4.NZ_AFUG01000007.CDS.82651.84363.rev

4. 2-chloro-2,5-dihydro-5-oxofuran-2-acetate lyase, EC 5.5.1.7
   2,3,5-Trichloro-cis,cis-muconate <-> Cl- + 2,5-Dichloro-carboxymethylenebut-2-en-4-olide  (cytosol_0)
   Genes: RefSeq.1000569.4.NZ_AFUG01000032.CDS.32662.33360.fwd or RefSeq.1000569.4.NZ_AFUG01000007.CDS.82651.84363.rev

Genes: RefSeq.1000569.4.NZ_AFUG01000032.CDS.32662.33360.fwd, RefSeq.1000569.4.NZ_AFUG01000007.CDS.82651.84363.rev